One subsystem of S1SBMLmodel (MolecularBioinformatics/NAD-GSMM), a genome-scale metabolic model of Homo sapiens: 5 reactions and 6 genes.

1. ACCOALm ATP + Propanoate + CoA --> AMP + Diphosphate + Propanoyl-CoA, EC 6.2.1.1
   ATP + CoA + Propanoate => AMP + Propanoyl-CoA + Diphosphate  (unknownCompartment2)
   Genes: ACSS3

2. PPCOACm ATP + Propanoyl-CoA + HCO3- --> ADP + Orthophosphate + (S)-Methylmalonyl-CoA, EC 6.4.1.3
   ATP + HCO3- + Propanoyl-CoA => ADP + H + (S)-Methylmalonyl-CoA + Orthophosphate  (unknownCompartment2)
   Genes: PCCA and PCCB

3. MMEm (R)-Methylmalonyl-CoA --> (S)-Methylmalonyl-CoA, EC 5.1.99.1
   (R)-Methylmalonyl-CoA <=> (S)-Methylmalonyl-CoA  (unknownCompartment2)
   Genes: MCEE

4. MMSAD1m (S)-Methylmalonatesemialdehyde + CoA + NAD+ --> Propanoyl-CoA + CO2 + NADH + H+, EC 1.2.1.27
   2-Methyl-3-oxopropanoate + CoA + NAD => CO2 + NADH + Propanoyl-CoA  (unknownCompartment2)
   Genes: ALDH6A1

5. MMMm (R)-Methylmalonyl-CoA --> Succinyl-CoA, EC 5.4.99.2
   (R)-Methylmalonyl-CoA <=> Succinyl-CoA  (unknownCompartment2)
   Genes: MMUT

Genes: ACSS3, ALDH6A1, PCCA, PCCB, MCEE, MMUT

Subsystem: Propanoate metabolism